# Cardiolipin Biosynthesis CL(i-13:0/i-21:0/23:0/23:0) (SMP0485065)

Organism: Homo sapiens
Category: Metabolite Pathway / Metabolic

## Summary
Cardiolipin (CL) is an important component of the inner mitochondrial membrane where it constitutes about 20% of the total lipid composition. It is essential for the optimal function of numerous enzymes that are involved in mitochondrial energy metabolism (Wikipedia). Cardiolipin biosynthesis occurs mainly in the mitochondria, but there also exists an alternative synthesis route for CDP-diacylglycerol that takes place in the endoplasmic reticulum. This second route may supplement this pathway. All membrane-localized enzymes are coloured dark green in the image. First, dihydroxyacetone phosphate (or glycerone phosphate) from glycolysis is used by the cytosolic enzyme glycerol-3-phosphate dehydrogenase [NAD(+)] to synthesize sn-glycerol 3-phosphate. Second, the mitochondrial outer membrane enzyme glycerol-3-phosphate acyltransferase esterifies an acyl-group to the sn-1 position of sn-glycerol 3-phosphate to form 1-acyl-sn-glycerol 3-phosphate (lysophosphatidic acid or LPA). Third, the enzyme 1-acyl-sn-glycerol-3-phosphate acyltransferase converts LPA into phosphatidic acid (PA or 1,2-diacyl-sn-glycerol 3-phosphate) by esterifying an acyl-group to the sn-2 position of the glycerol backbone. PA is then transferred to the inner mitochondrial membrane to continue cardiolipin synthesis. Fourth, magnesium-dependent phosphatidate cytidylyltransferase catalyzes the conversion of PA into CDP-diacylglycerol. Fifth, CDP-diacylglycerol--glycerol-3-phosphate 3-phosphatidyltransferase synthesizes phosphatidylglycerophosphate (PGP). Sixth, phosphatidylglycerophosphatase and protein-tyrosine phosphatase dephosphorylates PGP to form phosphatidylglycerol (PG). Last, cardiolipin synthase catalyzes the synthesis of cardiolipin by transferring a phosphatidyl group from a second CDP-diacylglycerol to PG. It requires a divalent metal cation cofactor.

## Proteins
Glycerol-3-phosphate dehydrogenase [NAD(+)], cytoplasmic (GPD1, P21695); 1-Acyl-sn-glycerol-3-phosphate acyltransferase epsilon (AGPAT5, Q9NUQ2); Phosphatidate cytidylyltransferase 2 (CDS2, O95674); CDP-diacylglycerol--glycerol-3-phosphate 3-phosphatidyltransferase, mitochondrial (PGS1, Q32NB8); Phosphatidylglycerophosphatase and protein-tyrosine phosphatase 1 (PTPMT1, Q8WUK0); Cardiolipin synthase (CRLS1, Q9UJA2); Glycerol-3-phosphate acyltransferase

## Genes in the diagram
GPAM

## Metabolites
CDP-DG(i-13:0/i-21:0); Coenzyme A; Cytidine monophosphate; Cytidine triphosphate; Dihydroxyacetone phosphate; Glycerol 3-phosphate; Hydrogen Ion; Isoheneicosanoyl-CoA; Isotridecanoyl-CoA; LysoPA(i-13:0/0:0); NAD; NADH; PA(i-13:0/i-21:0); PG(16:0/16:0); PGP(i-13:0/i-21:0); Phosphate; Pyrophosphate; Water

## Reactions among these elements
1. Dihydroxyacetone phosphate + NADH => Glycerol 3-phosphate + NAD; catalysed by Glycerol-3-phosphate dehydrogenase [NAD(+)], cytoplasmic (GPD1)
2. Isotridecanoyl-CoA + Glycerol 3-phosphate => Coenzyme A + LysoPA(i-13:0/0:0); catalysed by Glycerol-3-phosphate acyltransferase (GPAM)
3. LysoPA(i-13:0/0:0) + Isoheneicosanoyl-CoA => PA(i-13:0/i-21:0) + Coenzyme A; catalysed by 1-Acyl-sn-glycerol-3-phosphate acyltransferase epsilon (AGPAT5)
4. Cytidine triphosphate + PA(i-13:0/i-21:0) => Pyrophosphate + CDP-DG(i-13:0/i-21:0); catalysed by Phosphatidate cytidylyltransferase 2 (CDS2)
5. CDP-DG(i-13:0/i-21:0) + Glycerol 3-phosphate => PGP(i-13:0/i-21:0) + Cytidine monophosphate; catalysed by CDP-diacylglycerol--glycerol-3-phosphate 3-phosphatidyltransferase, mitochondrial (PGS1)

## References
PMID 16678169, PMID 21173190, PMID 22409430, PMID 16460752, PMID 18238778, PMID 24549054, PMID 7772607, PMID 14702039, PMID 17974005